A KEGG organism pathway
Organism: Buchnera aphidicola (Cinara tujafilina) (Prokaryotes > Bacteria > Enterobacteria > Buchnera)
Projected from a reference pathway through KEGG orthologs, so not all of it need apply to this organism.
Only part of this genome's gene assignments is listed here.

Reactions
  Glycine => L-Serine. 5,10-Methylenetetrahydrofolate + Glycine + H2O <=> Tetrahydrofolate + L-Serine (R00945, EC 2.1.2.1). Catalysed by glycine hydroxymethyltransferase: glyA (BCTU_189).
  Glycine => Ammonia. Glycine + Tetrahydrofolate + NAD+ <=> 5,10-Methylenetetrahydrofolate + Ammonia + CO2 + NADH + H+ (R01221, EC 1.4.1.27). Catalysed by dihydrolipoyl dehydrogenase: lpdA (BCTU_137).

The pathway described above: Glyoxylate and dicarboxylate metabolism - Buchnera aphidicola (Cinara tujafilina)
KEGG pathway baj00630
Class: Metabolism > Carbohydrate metabolism
